One subsystem of Parabacteroides_distasonis_MODEL (pavan-kumar-s/community_modelling), a genome-scale metabolic model of Parabacteroides distasonis: 18 reactions and 14 genes.
The model file names no subsystems; reactions are grouped by the subsystem or pathway that their identifiers have in BiGG, VMH, KEGG or MetaCyc, so a group may be only a fragment of its pathway.

1. phosphoenolpyruvate:D-arabinose-5-phosphate C-(1-carboxyvinyl)transferase (phosphate-hydrolysing, 2-carboxy-2-oxoethyl-forming), EC 4.1.2.16, 2.5.1.55
   H2O + Phosphoenolpyruvate + D-Arabinose5-phosphate => Phosphate + 3-Deoxy-D-manno-octulosonate8-phosphate  (cytosol)
   Genes: Parabacteroides_distasonis.CDS.3984
   Rhea 14054, 14056; KEGG R03254; MetaNetX MNXR100934

2. 3-Deoxy-D-manno-octulosonate-8-phosphate 8-phosphohydrolase, EC 3.1.3.45
   H2O + 3-Deoxy-D-manno-octulosonate8-phosphate => Phosphate + KDO  (cytosol)
   Genes: Parabacteroides_distasonis.CDS.3123
   Rhea 11503, 11501; KEGG R03350; MetaNetX MNXR100933, MNXR108110

3. CTP:3-deoxy-D-manno-octulosonate cytidylyltransferase, EC 2.7.7.38
   CTP + KDO => PPi + H+ + CMP-KDO  (cytosol)
   Genes: Parabacteroides_distasonis.CDS.2463 and Parabacteroides_distasonis.CDS.1320
   Rhea 23451, 23449; KEGG R03351; MetaNetX MNXR108111

4. CMP-3-deoxy-D-manno-oct-2-ulosonate:(KDO)-lipid IVA 3-deoxy-D-manno-oct-2-ulosonate transferase, EC 2.4.99.13
   CMP-KDO + KDO-lipid IV(A) <=> CMP + H+ + kdo2-lipid iva  (cytosol)
   Genes: Parabacteroides_distasonis.CDS.2058
   Rhea 28065, 28063; KEGG R06285, R05074; MetaNetX MNXR101684

5. Endotoxin Synthesis (lauroyl transferase), EC 2.3.1.-, 2.3.1.241
   kdo2-lipid iva + Dodecanoyl-ACP => Lauroyl-KDO2-lipid IV(A) + ACP  (cytosol)
   Genes: Parabacteroides_distasonis.CDS.1572
   Rhea 28445, 28443; KEGG R05146; MetaNetX MNXR116017, MNXR109353

6. Endotoxin Synthesis (myristoyl transferase), EC 2.3.1.-
   Lauroyl-KDO2-lipid IV(A) + Myristoyl-ACP => ACP + kdo2-lipid a  (cytosol)
   Rhea 28441; KEGG R05075; MetaNetX MNXR109301

7. CMP-3-deoxy-D-manno-oct-2-ulosonate:lipid IVA 3-deoxy-D-manno-oct-2-ulosonate transferase, EC 2.4.99.12
   CMP-KDO + Lipid IV(A) <=> CMP + H+ + KDO-lipid IV(A)  (cytosol)
   Genes: Parabacteroides_distasonis.CDS.2058
   Rhea 28067, 28069; KEGG R04658; MetaNetX MNXR101683

8. (R)-3-Hydroxytetradecanoly-[acyl-carrier-protein]:UDP-N-acetyl-glucosamine 3-O-(3-hydroxytetradecanoyl)transferase, EC 2.3.1.129
   UDP-N-acetylglucosamine + H+ + HMA => UDP-3-O-(beta-hydroxymyristoyl)-N-acetylglucosamine + ACP  (cytosol)
   Genes: (Parabacteroides_distasonis.CDS.1461 and Parabacteroides_distasonis.CDS.1960) or Parabacteroides_distasonis.CDS.2665
   Rhea 13928, 13926; KEGG R04567; MetaNetX MNXR105028

9. UDP-3-O-[(3R)-3-hydroxymyristoyl]-N-acetylglucosamine amidohydrolase, EC 3.5.1.108
   H2O + UDP-3-O-(beta-hydroxymyristoyl)-N-acetylglucosamine <=> Acetate + UDP-3-O-(beta-hydroxymyristoyl)-D-glucosamine  (cytosol)
   Genes: Parabacteroides_distasonis.CDS.1959
   Rhea 25210, 25212; KEGG R04587; MetaNetX MNXR138918, MNXR142041

10. (3R)-3-hydroxymyristoyl-[acyl-carrier protein]:UDP-3-O-[(3R)-3-hydroxymyristoyl]-alpha-D-glucosamine N-acetyltransferase, EC 2.3.1.191
   UDP-3-O-(beta-hydroxymyristoyl)-D-glucosamine + HMA => UDP-2,3-bis(3-hydroxytetradecanoyl)glucosamine + ACP  (cytosol)
   Genes: Parabacteroides_distasonis.CDS.1958
   Rhea 17820, 17818; KEGG R04550; MetaNetX MNXR142219, MNXR105007

11. UDP-2,3-bis(3-hydroxytetradecanoyl)glucosamine:2,3-bis-(3-hydroxytetradecanoyl)-alpha-D-glucosaminyl-1-phosphate 2,3-bis(3-hydroxytetradecanoyl)-glucosaminyltransferase, EC 2.4.1.182
   UDP-2,3-bis(3-hydroxytetradecanoyl)glucosamine + Lipid X <=> UDP + Lipid A disaccharide  (cytosol)
   Genes: Parabacteroides_distasonis.CDS.2469
   Rhea 22671, 22669; KEGG R04606; MetaNetX MNXR101119

12. ATP:2,3,2',3'-tetrakis(3-hydroxytetradecanoyl)-D-glucosaminyl-beta-D-1,6-glucosaminyl-alpha-phosphate 4-O'-phosphotransferase, EC 2.7.1.130
   ATP + Lipid A disaccharide => ADP + H+ + Lipid IV(A)  (cytosol)
   Genes: Parabacteroides_distasonis.CDS.3166
   Rhea 20703, 20701; KEGG R04657; MetaNetX MNXR104762

13. UDP-2,3-bis[(3R)-3-hydroxymyristoyl]-alpha-D-glucosamine 2,3-bis[(3R)-3-hydroxymyristoyl]-beta-D-glucosaminyl 1-phosphate phosphohydrolase, EC 3.6.1.54
   H2O + UDP-2,3-bis(3-hydroxytetradecanoyl)glucosamine => 2 H+ + UMP + Lipid X  (cytosol)
   Genes: Parabacteroides_distasonis.CDS.2423
   Rhea 25214, 25216; KEGG R04549; MetaNetX MNXR105170

14. D-glycero-beta-D-manno-heptose-7-phosphate aldose-ketose-isomerase, EC 5.3.1.28
   Sedoheptulose7-phosphate => D-Glycero-D-manno-heptose7-phosphate  (cytosol)
   Rhea 27492; KEGG R05645, R09768; MetaNetX MNXR104235, MNXR139387

15. ATP:D-glycero-beta-D-manno-heptose 7-phosphate 1-phosphotransferase, EC 2.7.1.167
   ATP + D-Glycero-D-manno-heptose7-phosphate => ADP + D-Glycero-D-manno-heptose1-7-bisphosphate + H+  (cytosol)
   Rhea 27476; KEGG R05646; MetaNetX MNXR109732, MNXR139388

16. D-glycero-beta-D-manno-heptose 1,7-bisphosphate 7-phosphohydrolase, EC 3.1.3.82
   H2O + D-Glycero-D-manno-heptose1-7-bisphosphate => D-Glycero-D-manno-heptose1-phosphate + Phosphate  (cytosol)
   Rhea 28519, 28521; KEGG R05647; MetaNetX MNXR109733, MNXR142081

17. ATP:D-glycero-beta-D-manno-heptose 1-phosphate adenylyltransferase, EC 2.7.7.70
   D-Glycero-D-manno-heptose1-phosphate + ATP => ADP-D-glycero-D-manno-heptose + PPi  (cytosol)
   Rhea 27466, 27468; KEGG R05644; MetaNetX MNXR100378, MNXR138483

18. ADP-D-glycero-D-manno-heptose 6-epimerase, EC 5.1.3.20
   ADP-D-glycero-D-manno-heptose => ADP-L-glycero-D-manno-heptose  (cytosol)
   Rhea 17580, 17578; KEGG R05176; MetaNetX MNXR95551

Genes: Parabacteroides_distasonis.CDS.3166, Parabacteroides_distasonis.CDS.3984, Parabacteroides_distasonis.CDS.3123, Parabacteroides_distasonis.CDS.2469, Parabacteroides_distasonis.CDS.1958, Parabacteroides_distasonis.CDS.1959, Parabacteroides_distasonis.CDS.2463, Parabacteroides_distasonis.CDS.1320, Parabacteroides_distasonis.CDS.1572, Parabacteroides_distasonis.CDS.2058, Parabacteroides_distasonis.CDS.1461, Parabacteroides_distasonis.CDS.1960, Parabacteroides_distasonis.CDS.2665, Parabacteroides_distasonis.CDS.2423

Subsystem: Lipopolysaccharide biosynthesis